One subsystem of Path2Models BMID000000141348, a genome-scale metabolic model of Stenotrophomonas maltophilia (strain K279a): 21 reactions and 32 genes.
The model assigns no subsystems; reactions are grouped by the KEGG pathway of their KEGG reaction, so a group may be only a fragment of its pathway. Arrows are two-way because the pipeline did not curate directions.

1. pyruvate:pyruvate acetaldehydetransferase (decarboxylating), EC 2.2.1.6, 4.1.3.18
   H(+) + 2 pyruvate ⇌ CO(2) + 2-acetyllactate  (intracellular)
   Genes: Smlt2231 or Smlt3914 or Smlt3915 or MetaCyc_GJE8_3787_MONOMER or MetaCyc_GJE8_2169_MONOMER or MetaCyc_GJE8_3786_MONOMER

2. 2,3-Dihydroxy-3-methylbutanoate:NADP+ oxidoreductase (isomerizing), EC 1.1.1.86
   H(+) + 2-acetyllactate + NADPH ⇌ NADP(+) + 2,3-dihydroxy-3-methylbutanoate  (intracellular)
   Genes: Smlt3913 or MetaCyc_GJE8_3785_MONOMER

3. 2,3-Dihydroxy-3-methylbutanoate hydro-lyase, EC 4.2.1.9
   2,3-dihydroxy-3-methylbutanoate ⇌ H2O + 3-methyl-2-oxobutanoate  (intracellular)
   Genes: Smlt4492 or MetaCyc_GJE8_4328_MONOMER

4. L-Valine:2-oxoglutarate aminotransferase, EC 2.6.1.42, 2.6.1.6
   3-methyl-2-oxobutanoate + L-glutamate ⇌ L-valine zwitterion + 2-oxoglutarate  (intracellular)
   Genes: Smlt0860 or Smlt3523 or Smlt3957 or MetaCyc_GJE8_831_MONOMER

5. 5,10-Methylenetetrahydrofolate:3-methyl-2-oxobutanoate hydroxymethyltransferase, EC 2.1.2.11
   (6R)-5,10-methylenetetrahydrofolate + H2O + 3-methyl-2-oxobutanoate ⇌ (6S)-5,6,7,8-tetrahydrofolate + 2-dehydropantoate  (intracellular)
   Genes: Smlt1779 or MetaCyc_GJE8_1737_MONOMER

6. (R)-Pantoate:NADP+ 2-oxidoreductase, EC 1.1.1.169
   H(+) + NADPH + 2-dehydropantoate ⇌ NADP(+) + (R)-pantoate  (intracellular)
   Genes: Smlt4521 or MetaCyc_GJE8_4360_MONOMER

7. (R)-Pantoate:beta-alanine ligase (AMP-forming), EC 6.3.2.1
   H(+) + diphosphate(3-) + AMP + (R)-pantothenate ⇌ beta-alanine zwitterion + ATP + (R)-pantoate  (intracellular)
   Genes: Smlt1780 or MetaCyc_GJE8_1738_MONOMER

8. L-aspartate 1-carboxy-lyase (beta-alanine-forming), EC 4.1.1.11, 4.1.1.15
   H(+) + L-aspartate(1-) ⇌ CO(2) + beta-alanine zwitterion  (intracellular)
   Genes: Smlt1782 or MetaCyc_GJE8_1740_MONOMER

9. Pantothenate amidohydrolase, EC 3.5.1.22
   H2O + (R)-pantothenate ⇌ beta-alanine zwitterion + (R)-pantoate  (intracellular)
   Genes: Smlt1780

10. (R)-4-phosphopantoate:beta-alanine ligase (AMP-forming), EC 6.3.2.36
   H(+) + diphosphate(3-) + AMP + (R)-4'-phosphopantothenate ⇌ beta-alanine zwitterion + (R)-4-phosphonatopantoate + ATP  (intracellular)
   Genes: MetaCyc_GJE8_383_MONOMER

11. N-[(R)-4'-Phosphopantothenoyl]-L-cysteine carboxy-lyase, EC 4.1.1.36
   H(+) + N-[(R)-4-phosphonatopantothenoyl]-L-cysteinate ⇌ CO(2) + D-pantetheine 4'-phosphate  (intracellular)
   Genes: Smlt0401 or MetaCyc_GJE8_383_MONOMER

12. ATP:pantothenate 4'-phosphotransferase, EC 2.7.1.33, 2.7.1.34
   H(+) + D-pantetheine 4'-phosphate + ADP ⇌ pantetheine + ATP  (intracellular)
   Genes: Smlt0283

13. ATP:pantetheine-4'-phosphate adenylyltransferase, EC 2.7.7.3
   H(+) + ATP + D-pantetheine 4'-phosphate ⇌ diphosphate(3-) + 3'-dephospho-CoA(2-)  (intracellular)
   Genes: Smlt1811 or MetaCyc_GJE8_1769_MONOMER

14. ATP:dephospho-CoA 3'-phosphotransferase, EC 2.7.1.24
   H(+) + CoA + ADP ⇌ ATP + 3'-dephospho-CoA(2-)  (intracellular)
   Genes: Smlt3761 or MetaCyc_GJE8_3637_MONOMER

15. Dephospho-CoA nucleotidohydrolase, EC 3.6.1.9
   H2O + 3'-dephospho-CoA(2-) ⇌ 2 H(+) + AMP + D-pantetheine 4'-phosphate  (intracellular)
   Genes: Smlt1811

16. [Acyl-carrier-protein] 4'-pantetheine-phosphohydrolase, EC 3.1.4.14
   H2O + holo-[acyl-carrier protein] ⇌ apo-[acyl-carrier protein] + D-pantetheine 4'-phosphate  (intracellular)
   Genes: MetaCyc_GJE8_2991_MONOMER

17. CoA:apo-[acyl-carrier-protein] pantetheinephosphotransferase, EC 2.7.8.-, 2.7.8.7
   CoA + apo-[acyl-carrier protein] ⇌ adenosine 3',5'-bisphosphate + holo-[acyl-carrier protein]  (intracellular)
   Genes: Smlt4617

18. (R)-4'-Phosphopantothenate:L-cysteine ligase, EC 6.3.2.5
   H(+) + diphosphate(3-) + AMP + N-[(R)-4-phosphonatopantothenoyl]-L-cysteinate ⇌ ATP + (R)-4'-phosphopantothenate + L-cysteine zwitterion  (intracellular)
   Genes: Smlt0401

19. (R)-4'-Phosphopantothenate:L-cysteine ligase, EC 6.3.2.5
   (R)-4'-phosphopantothenate + L-cysteine zwitterion + CTP(3-) ⇌ H(+) + diphosphate(3-) + CMP + N-[(R)-4-phosphonatopantothenoyl]-L-cysteinate  (intracellular)
   Genes: Smlt0401 or MetaCyc_GJE8_383_MONOMER

20. ATP:pantothenate 4'-phosphotransferase, EC 2.7.1.33
   H(+) + N-[(R)-4-phosphonatopantothenoyl]-L-cysteinate + ADP ⇌ ATP + N-[(R)-pantothenoyl]-L-cysteinate  (intracellular)
   Genes: Smlt0283

21. ATP:pantothenate 4'-phosphotransferase, EC 2.7.1.33
   H(+) + (R)-4'-phosphopantothenate + ADP ⇌ ATP + (R)-pantothenate  (intracellular)
   Genes: Smlt0283 or MetaCyc_GJE8_268_MONOMER

Genes: Smlt0860, Smlt3523, Smlt3957, MetaCyc_GJE8_831_MONOMER, Smlt4492, MetaCyc_GJE8_4328_MONOMER, Smlt2231, Smlt3914, Smlt3915, MetaCyc_GJE8_3787_MONOMER, MetaCyc_GJE8_2169_MONOMER, MetaCyc_GJE8_3786_MONOMER, Smlt1780, MetaCyc_GJE8_1738_MONOMER, Smlt1782, MetaCyc_GJE8_1740_MONOMER, Smlt3761, MetaCyc_GJE8_3637_MONOMER, Smlt0283, Smlt0401, MetaCyc_GJE8_383_MONOMER, MetaCyc_GJE8_268_MONOMER, Smlt4521, MetaCyc_GJE8_4360_MONOMER, Smlt1779, MetaCyc_GJE8_1737_MONOMER, Smlt3913, MetaCyc_GJE8_3785_MONOMER, Smlt1811, MetaCyc_GJE8_1769_MONOMER, Smlt4617, MetaCyc_GJE8_2991_MONOMER

Subsystem: Pantothenate and CoA biosynthesis